GCA_000026225.1 (dienerlab/2026_strain_course): glucose and glucose-1-phosphate degradation
Organism: an organism or community that the file does not name
58 reactions and 9 genes.

1. D-Glucose-1-phosphate phosphohydrolase, EC 3.1.3.10
   H2O + Glucose-1-phosphate → Phosphate + D-Glucose  (cytosol)
   Genes: CU928158_2_1074 or CU928158_2_2893 or CU928158_2_3679
   KEGG R00304; MetaNetX MNXR99844

2. ATP:D-glucose 6-phosphotransferase, EC 2.7.1.1, 2.7.1.2
   D-Glucose + ATP → H+ + ADP + D-glucose-6-phosphate  (cytosol)
   Genes: CU928158_2_718
   KEGG R00299; MetaNetX MNXR100612

3. alpha-D-Glucose 1-phosphate 1,6-phosphomutase, EC 5.4.2.2
   Glucose-1-phosphate ⇌ D-glucose-6-phosphate  (cytosol)
   Genes: CU928158_2_2005 or CU928158_2_2024 or CU928158_2_2298
   KEGG R08639; MetaNetX MNXR102548

4. ITP:D-glucose 6-phosphotransferase, EC 2.7.1.1, 2.7.1.2
   D-Glucose + ITP → H+ + D-glucose-6-phosphate + IDP  (cytosol)
   Genes: CU928158_2_718
   KEGG R00725; MetaNetX MNXR105324

5. dATP:D-glucose 6-phosphotransferase, EC 2.7.1.1, 2.7.1.2
   D-Glucose + dATP → H+ + D-glucose-6-phosphate + dADP  (cytosol)
   Genes: CU928158_2_718
   KEGG R01139; MetaNetX MNXR105325

6. D-glucose:ubiquinone oxidoreductase, EC 1.1.5.2
   D-Glucose + Q → Gluconolactone + QH2  (cytosol)
   Genes: CU928158_2_139

7. D-Glucono-1,5-lactone lactonohydrolase, EC 3.1.1.17
   H2O + Gluconolactone → H+ + GLCN  (cytosol)
   KEGG R01519; MetaNetX MNXR107037

8. gluconolactonase, EC 3.1.1.17
   H2O [cytosol] + Gluconolactone [cytosol] → GLCN [cytosol] + H+ [extracellular space]
   KEGG R01519; MetaNetX MNXR107037

9. ATP:D-fructose 6-phosphotransferase, EC 2.7.1.1, 2.7.1.2
   ATP + D-Fructose → H+ + ADP + D-fructose-6-phosphate  (cytosol)
   Genes: CU928158_2_718
   KEGG R00760; MetaNetX MNXR106668

10. ITP:D-fructose 6-phosphotransferase, EC 2.7.1.1, 2.7.1.2
   D-Fructose + ITP → H+ + IDP + D-fructose-6-phosphate  (cytosol)
   Genes: CU928158_2_718
   KEGG R00876; MetaNetX MNXR106729

11. D-Ribose 1,5-phosphomutase, EC 5.4.2.2
   Ribose 1-phosphate ⇌ ribose-5-phosphate  (cytosol)
   Genes: CU928158_2_2005 or CU928158_2_2024 or CU928158_2_2298 or CU928158_2_4241
   MetaNetX MNXR106810

12. dATP:D-fructose 6-phosphotransferase, EC 2.7.1.1, 2.7.1.2
   D-Fructose + dATP → H+ + D-fructose-6-phosphate + dADP  (cytosol)
   Genes: CU928158_2_718
   KEGG R01140; MetaNetX MNXR106836

13. ATP:D-mannose 6-phosphotransferase, EC 2.7.1.1, 2.7.1.2
   ATP + D-Mannose → H+ + ADP + D-mannose-6-phosphate  (cytosol)
   Genes: CU928158_2_718
   KEGG R01326; MetaNetX MNXR95795

14. ITP:D-mannose 6-phosphotransferase, EC 2.7.1.1, 2.7.1.2
   ITP + D-Mannose → H+ + IDP + D-mannose-6-phosphate  (cytosol)
   Genes: CU928158_2_718
   KEGG R01327; MetaNetX MNXR105328

15. dATP:D-mannose 6-phosphotransferase, EC 2.7.1.1, 2.7.1.2
   dATP + D-Mannose → H+ + D-mannose-6-phosphate + dADP  (cytosol)
   Genes: CU928158_2_718
   KEGG R01330; MetaNetX MNXR105329

16. ATP:D-glucosamine 6-phosphotransferase, EC 2.7.1.1, 2.7.1.2
   ATP + GLUM → H+ + ADP + D-Glucosamine phosphate  (cytosol)
   Genes: CU928158_2_718
   KEGG R01961; MetaNetX MNXR100613

17. ITP:D-glucosamine 6-phosphotransferase, EC 2.7.1.1, 2.7.1.2
   ITP + GLUM → H+ + IDP + D-Glucosamine phosphate  (cytosol)
   Genes: CU928158_2_718
   KEGG R01964; MetaNetX MNXR105330

18. dATP:D-glucosamine 6-phosphotransferase, EC 2.7.1.1, 2.7.1.2
   dATP + GLUM → H+ + D-Glucosamine phosphate + dADP  (cytosol)
   Genes: CU928158_2_718
   KEGG R01965; MetaNetX MNXR105331

19. L-Arabinono-1,5-lactone lactonohydrolase, EC 3.1.1.17
   H2O + L-Arabinono-1,5-lactone → H+ + L-Arabinonate  (cytosol)

20. ATP:D-hexose 6-phosphotransferase, EC 2.7.1.1, 2.7.1.2
   ATP + D-Hexose → ADP + D-Hexose 6-phosphate  (cytosol)
   Genes: CU928158_2_718
   KEGG R02848; MetaNetX MNXR107773

21. ITP:D-hexose 6-phosphotransferase, EC 2.7.1.1, 2.7.1.2
   ITP + D-Hexose → IDP + D-Hexose 6-phosphate  (cytosol)
   Genes: CU928158_2_718
   KEGG R02849; MetaNetX MNXR107774

22. dATP:D-hexose 6-phosphotransferase, EC 2.7.1.1, 2.7.1.2
   dATP + D-Hexose → dADP + D-Hexose 6-phosphate  (cytosol)
   Genes: CU928158_2_718
   KEGG R02850; MetaNetX MNXR107775

23. ATP:D-hexose 6-phosphotransferase, EC 2.7.1.1, 2.7.1.2
   ATP + Sorbitol → H+ + ADP + Sorbitol 6-phosphate  (cytosol)
   Genes: CU928158_2_718
   KEGG R02865; MetaNetX MNXR107786

24. ITP:D-hexose 6-phosphotransferase, EC 2.7.1.1, 2.7.1.2
   ITP + Sorbitol → H+ + IDP + Sorbitol 6-phosphate  (cytosol)
   Genes: CU928158_2_718
   KEGG R02867; MetaNetX MNXR107788

25. dATP:D-hexose 6-phosphotransferase, EC 2.7.1.1, 2.7.1.2
   dATP + Sorbitol → H+ + dADP + Sorbitol 6-phosphate  (cytosol)
   Genes: CU928158_2_718
   KEGG R02868; MetaNetX MNXR107789

26. L-Gulono-1,4-lactone lactonohydrolase, EC 3.1.1.17
   H2O + L-Gulonolactone ⇌ H+ + Gulonate  (cytosol)
   KEGG R02933; MetaNetX MNXR100250

27. alpha-D-Hexose 1-phosphate 1,6-phosphomutase, EC 5.4.2.2
   alpha-D-Hexose 1-phosphate ⇌ alpha-D-Hexose 6-phosphate  (cytosol)
   Genes: CU928158_2_2005 or CU928158_2_2024 or CU928158_2_2298
   KEGG R03319; MetaNetX MNXR108091

28. epsilon-Caprolactone lactonohydrolase, EC 3.1.1.17
   H2O + 2-Oxepanone → H+ + 6-Hydroxyhexanoate  (cytosol)
   KEGG R03751; MetaNetX MNXR108397

29. L-Dehydroascorbate lactonohydrolase, EC 3.1.1.17
   H2O + Dehydroascorbate → 2,3-Dioxo-L-gulonate  (cytosol)
   KEGG R04785; MetaNetX MNXR97151

30. N-acetyl-D-galactosamine 1-phosphatase (periplasm), EC 3.1.3.10
   H2O + N-Acetyl-D-galactosamine 1-phosphate → Phosphate + H+ + N-Acetyl-D-chondrosamine  (cytosol)
   Genes: CU928158_2_1074 or CU928158_2_2893 or CU928158_2_3679

31. N-acetyl-D-glucosamine 1-phosphatase (periplasm), EC 3.1.3.10
   H2O + N-Acetyl-D-glucosamine1-phosphate → Phosphate + N-Acetyl-D-glucosamine  (cytosol)
   Genes: CU928158_2_1074 or CU928158_2_2893 or CU928158_2_3679

32. D-galactose 1-phosphatase, EC 3.1.3.10
   H2O + D-Galactose 1-phosphate → Phosphate + Galactose  (cytosol)
   Genes: CU928158_2_1074 or CU928158_2_2893 or CU928158_2_3679
   KEGG R10622; MetaNetX MNXR99922

33. alpha-D-glucose 1,6-phosphomutase, EC 5.4.2.2
   Glucose-1-phosphate ⇌ beta-D-Glucose 6-phosphate  (cytosol)
   Genes: CU928158_2_2005 or CU928158_2_2024 or CU928158_2_2298

34. D-Glucose-1-phosphate phosphohydrolase, EC 3.1.3.10
   H2O + Glucose-1-phosphate → Phosphate + beta-D-Glucose  (cytosol)
   Genes: CU928158_2_1074 or CU928158_2_2893 or CU928158_2_3679

35. ATP:beta-D-glucose 6-phosphotransferase, EC 2.7.1.1, 2.7.1.2
   beta-D-Glucose + ATP → H+ + ADP + beta-D-Glucose 6-phosphate  (cytosol)
   Genes: CU928158_2_718
   KEGG R01600; MetaNetX MNXR107081

36. ITP:D-glucose 6-phosphotransferase, EC 2.7.1.1, 2.7.1.2
   beta-D-Glucose + ITP → H+ + IDP + beta-D-Glucose 6-phosphate  (cytosol)
   Genes: CU928158_2_718

37. dATP:D-glucose 6-phosphotransferase, EC 2.7.1.1, 2.7.1.2
   beta-D-Glucose + dATP → H+ + dADP + beta-D-Glucose 6-phosphate  (cytosol)
   Genes: CU928158_2_718

38. D-glucose:ubiquinone oxidoreductase, EC 1.1.5.2
   beta-D-Glucose + Q → Gluconolactone + QH2  (cytosol)
   Genes: CU928158_2_139

39. ATP:D-fructose 6-phosphotransferase, EC 2.7.1.1, 2.7.1.2
   ATP + D-Fructose → H+ + ADP + 6-O-phosphonato-beta-D-fructofuranose  (cytosol)
   Genes: CU928158_2_718

40. ITP:D-fructose 6-phosphotransferase, EC 2.7.1.1, 2.7.1.2
   D-Fructose + ITP → H+ + IDP + 6-O-phosphonato-beta-D-fructofuranose  (cytosol)
   Genes: CU928158_2_718

41. alpha-D-glucose-1-phosphate phosphohydrolase, EC 3.1.3.10
   H2O + Glucose-1-phosphate → Phosphate + ALPHA-D-GLUCOSE  (cytosol)
   Genes: CU928158_2_1074 or CU928158_2_2893 or CU928158_2_3679

42. ITP:D-glucose 6-phosphotransferase, EC 2.7.1.1, 2.7.1.2
   ITP + ALPHA-D-GLUCOSE → H+ + IDP + 6-O-phosphonato-alpha-D-glucopyranose  (cytosol)
   Genes: CU928158_2_718

43. dATP:D-glucose 6-phosphotransferase, EC 2.7.1.1, 2.7.1.2
   dATP + ALPHA-D-GLUCOSE → H+ + dADP + 6-O-phosphonato-alpha-D-glucopyranose  (cytosol)
   Genes: CU928158_2_718

44. ATP:alpha-D-glucose 6-phosphotransferase, EC 2.7.1.1, 2.7.1.2
   ATP + ALPHA-D-GLUCOSE → H+ + ADP + 6-O-phosphonato-alpha-D-glucopyranose  (cytosol)
   Genes: CU928158_2_718

45. D-glucose:ubiquinone oxidoreductase, EC 1.1.5.2
   Q + ALPHA-D-GLUCOSE → Gluconolactone + QH2  (cytosol)
   Genes: CU928158_2_139

46. D-Ribose 1,5-phosphomutase, EC 5.4.2.2
   Ribose 1-phosphate ⇌ alpha-D-Ribose 5-phosphate  (cytosol)
   Genes: CU928158_2_2005 or CU928158_2_2024 or CU928158_2_2298 or CU928158_2_4241

47. dATP:D-fructose 6-phosphotransferase, EC 2.7.1.1, 2.7.1.2
   D-Fructose + dATP → H+ + dADP + 6-O-phosphonato-beta-D-fructofuranose  (cytosol)
   Genes: CU928158_2_718

48. ATP:D-mannose 6-phosphotransferase, EC 2.7.1.1, 2.7.1.2
   ATP + ALPHA-D-MANNOSE → H+ + ADP + D-mannose-6-phosphate  (cytosol)
   Genes: CU928158_2_718

49. ATP:D-mannose 6-phosphotransferase, EC 2.7.1.1, 2.7.1.2
   ATP + beta-D-Mannose → H+ + ADP + D-mannose-6-phosphate  (cytosol)
   Genes: CU928158_2_718

50. ITP:D-mannose 6-phosphotransferase, EC 2.7.1.1, 2.7.1.2
   ITP + ALPHA-D-MANNOSE → H+ + IDP + D-mannose-6-phosphate  (cytosol)
   Genes: CU928158_2_718

51. ITP:D-mannose 6-phosphotransferase, EC 2.7.1.1, 2.7.1.2
   ITP + beta-D-Mannose → H+ + IDP + D-mannose-6-phosphate  (cytosol)
   Genes: CU928158_2_718

52. dATP:D-mannose 6-phosphotransferase, EC 2.7.1.1, 2.7.1.2
   dATP + ALPHA-D-MANNOSE → H+ + D-mannose-6-phosphate + dADP  (cytosol)
   Genes: CU928158_2_718

53. dATP:D-mannose 6-phosphotransferase, EC 2.7.1.1, 2.7.1.2
   dATP + beta-D-Mannose → H+ + D-mannose-6-phosphate + dADP  (cytosol)
   Genes: CU928158_2_718

54. ATP:D-glucosamine 6-phosphotransferase, EC 2.7.1.1, 2.7.1.2
   ATP + beta-D-Glucosamine → H+ + ADP + D-Glucosamine phosphate  (cytosol)
   Genes: CU928158_2_718

55. ITP:D-glucosamine 6-phosphotransferase, EC 2.7.1.1, 2.7.1.2
   ITP + beta-D-Glucosamine → H+ + IDP + D-Glucosamine phosphate  (cytosol)
   Genes: CU928158_2_718

56. dATP:D-glucosamine 6-phosphotransferase, EC 2.7.1.1, 2.7.1.2
   dATP + beta-D-Glucosamine → H+ + D-Glucosamine phosphate + dADP  (cytosol)
   Genes: CU928158_2_718

57. ATP:D-fructose 6-phosphotransferase, EC 2.7.1.1, 2.7.1.2
   ATP + FRUCTOSE → H+ + ADP + 6-O-phosphonato-beta-D-fructofuranose  (cytosol)
   Genes: CU928158_2_718

58. alpha-D-glucose-1-phosphate phosphohydrolase, EC 3.1.3.10
   H2O + Glucose-1-phosphate → Phosphate + (2R,3S,4R,5R)-2,3,4,5,6-pentahydroxyhexanal  (cytosol)
   Genes: CU928158_2_1074 or CU928158_2_2893 or CU928158_2_3679

Genes: CU928158_2_718, CU928158_2_1074, CU928158_2_2893, CU928158_2_3679, CU928158_2_2005, CU928158_2_2024, CU928158_2_2298, CU928158_2_4241, CU928158_2_139